EMBL GEMs Pantoea agglomerans C410P1: Anaplerotic Reactions
Organism: Pantoea agglomerans C410P1
7 reactions and 8 genes.
The model file names no subsystems; reactions are grouped by the subsystem or pathway that their identifiers have in BiGG, VMH, KEGG or MetaCyc, so a group may be only a fragment of its pathway.

reaction | equation | compartment | EC | gene rule | PMID
Isocitrate lyase | Isocitrate => Glyoxylate + Succinate | cytosol | 4.1.3.1 | WP_031593866.1 | -
Malate synthase | Acetyl-CoA + Glyoxylate + H2O => CoA + H+ + L-Malate | cytosol | 2.3.3.9 | WP_069025630.1 | -
Malic enzyme (NAD) | L-Malate + NAD+ => CO2 + NADH + Pyruvate | cytosol | 1.1.1.39 | WP_031592077.1 | -
Inorganic diphosphatase | H2O + Diphosphate => H+ + 2 Phosphate | cytosol | 3.6.1.1 | surE or ppa or ppx | -
Inorganic triphosphatase | H2O + Inorganic triphosphate => H+ + Phosphate + Diphosphate | cytosol | 3.6.1.25 | surE or ppx | -
Phosphoenolpyruvate carboxylase | CO2 + H2O + Phosphoenolpyruvate => H+ + Oxaloacetate + Phosphate | cytosol | 4.1.1.31 | WP_039387248.1 | -
Phosphoenolpyruvate carboxykinase | ATP + Oxaloacetate => ADP + CO2 + Phosphoenolpyruvate | cytosol | 4.1.1.49 | pckA | -

Genes: WP_031593866.1, WP_069025630.1, WP_031592077.1, surE, ppa, ppx, WP_039387248.1, pckA